Cardiolipin Biosynthesis CL(a-15:0/16:0/18:2(9Z,11Z)/i-20:0) (SMP0685367)

Organism: Rattus norvegicus
Category: Metabolite Pathway / Metabolic
Propagated by homology from SMP0234948

Description:
Cardiolipin (CL) is an important component of the inner mitochondrial membrane where it constitutes about 20% of the total lipid composition. It is essential for the optimal function of numerous enzymes that are involved in mitochondrial energy metabolism (Wikipedia). Cardiolipin biosynthesis occurs mainly in the mitochondria, but there also exists an alternative synthesis route for CDP-diacylglycerol that takes place in the endoplasmic reticulum. This second route may supplement this pathway. All membrane-localized enzymes are coloured dark green in the image. First, dihydroxyacetone phosphate (or glycerone phosphate) from glycolysis is used by the cytosolic enzyme glycerol-3-phosphate dehydrogenase [NAD(+)] to synthesize sn-glycerol 3-phosphate. Second, the mitochondrial outer membrane enzyme glycerol-3-phosphate acyltransferase esterifies an acyl-group to the sn-1 position of sn-glycerol 3-phosphate to form 1-acyl-sn-glycerol 3-phosphate (lysophosphatidic acid or LPA). Third, the enzyme 1-acyl-sn-glycerol-3-phosphate acyltransferase converts LPA into phosphatidic acid (PA or 1,2-diacyl-sn-glycerol 3-phosphate) by esterifying an acyl-group to the sn-2 position of the glycerol backbone. PA is then transferred to the inner mitochondrial membrane to continue cardiolipin synthesis. Fourth, magnesium-dependent phosphatidate cytidylyltransferase catalyzes the conversion of PA into CDP-diacylglycerol. Fifth, CDP-diacylglycerol--glycerol-3-phosphate 3-phosphatidyltransferase synthesizes phosphatidylglycerophosphate (PGP). Sixth, phosphatidylglycerophosphatase and protein-tyrosine phosphatase dephosphorylates PGP to form phosphatidylglycerol (PG). Last, cardiolipin synthase catalyzes the synthesis of cardiolipin by transferring a phosphatidyl group from a second CDP-diacylglycerol to PG. It requires a divalent metal cation cofactor.

References:
PMID 15057822, PMID 22673903, PMID 15489334, PMID 15632090